Histidine metabolism in Homo sapiens
Subsystem of m1GEM (ssbio/Alveolar-Macrophage), a genome-scale metabolic model of Homo sapiens. It holds 11 reactions and 36 genes.

1. Hydrolysis of homocarnosine (MAR04607), EC 3.4.13.18, 3.4.13.20
   H2O + homocarnosine => 4-aminobutyrate + histidine  (cytosol)
   Genes: CNDP2
   Evidence: PMID 2334521, 4026801

2. L-histidine carboxy-lyase (histamine-forming) (MAR04428), EC 4.1.1.22, 4.1.1.28
   H+ + histidine => CO2 + histamine  (cytosol)
   Genes: DDC or HDC
   Evidence: PMID 11513473, 6778871

3. S-Adenosyl-L-methionine:histamine N-tele-methyltransferase (MAR04429), EC 2.1.1.8
   histamine + SAM => H+ + N-methylhistamine + SAH  (cytosol)
   Genes: HNMT

4. N-methylhistamine:oxygen oxidoreductase (deaminating) (MAR04430), EC 1.4.3.4
   H2O + N-methylhistamine + O2 => H+ + H2O2 + methylimidazole-acetaldehyde + NH3  (cytosol)
   Genes: AOC1 or MAOB or AOC3 or AOC2 or MAOA

5. 3-Methylimidazole acetaldehyde:NAD+ oxidoreductase (MAR04431), EC 1.2.1.5
   H2O + methylimidazole-acetaldehyde + NAD+ => 2 H+ + methylimidazoleacetic acid + NADH  (cytosol)
   Genes: ALDH3B1 or ALDH3A1 or ALDH3B2 or ALDH1A3

6. 1H-Imidazole-4-ethanamine:oxygen oxidoreductase (deaminating) (copper-containing) (MAR08783), EC 1.4.3.6, 1.4.3.21, 1.4.3.22
   H2O + histamine + O2 => H+ + H2O2 + imidazole-4-acetaldehyde + NH3  (cytosol)
   Genes: AOC1 or AOC3 or AOC2

7. Imidazole acetaldehyde:NAD+ oxidoreductase (MAR08784), EC 1.2.1.3
   H2O + imidazole-4-acetaldehyde + NAD+ => 2 H+ + imidazole-4-acetate + NADH  (cytosol)
   Genes: ALDH3A2 or ALDH2 or ALDH1B1 or ALDH9A1 or ALDH7A1

8. L-histidine ammonia-lyase (urocanate-forming) (MAR04437), EC 4.3.1.3
   histidine => H+ + NH3 + urocanate  (cytosol)
   Genes: HAL
   Evidence: PMID 9432011

9. 5-Formiminotetrahydrofolate:L-glutamate N-formiminotransferase (MAR04658), EC 2.1.2.5
   5-formiminotetrahydrofolate + glutamate <=> H+ + N-formimino-L-glutamate + THF  (cytosol)
   Genes: FTCD
   Evidence: PMID 10773664, 13672973, 14697341, 15272307, 7050870, 9677387

10. MAR05338, EC 2.3.1.199
   acetyl-CoA + S-[2-carboxy-1-(1H-imidazol-4-yl)ethyl]-L-cysteine => CoA + H+ + N-acetyl-S-[2-carboxy-1-(1H-imidazol-4-yl)ethyl]-L-cysteine  (cytosol)
   Genes: ELOVL5 or ELOVL1 or ELOVL4 or ELOVL6 or ELOVL2
   Evidence: PMID 8898873, 11669511

11. MAR05339, EC 3.5.1.-
   H2O + N-acetyl-S-[2-carboxy-1-(1H-imidazol-4-yl)ethyl]-L-cysteine <=> acetate + S-[2-carboxy-1-(1H-imidazol-4-yl)ethyl]-L-cysteine  (cytosol)
   Genes: SIRT2 or SIRT6 or SIRT1 or SIRT5 or OARD1 or MACROD1 or NAAA or SIRT3 or NTAQ1 or NTAN1 or SIRT7
   Evidence: PMID 11669511, 8898873

Genes: CNDP2, DDC, HDC, HNMT, AOC1, MAOB, AOC3, AOC2, MAOA, ALDH3B1, ALDH3A1, ALDH3B2, ALDH1A3, HAL, FTCD, ELOVL5, ELOVL1, ELOVL4, ELOVL6, ELOVL2, SIRT2, SIRT6, SIRT1, SIRT5, OARD1, MACROD1, NAAA, SIRT3, NTAQ1, NTAN1, SIRT7, ALDH3A2, ALDH2, ALDH1B1, ALDH9A1, ALDH7A1